filtered-Reactions.tbl (DriesClose/Validation-PaRMMoSaHN): bile acids 3-O-epimerization
Organism: an organism or community that the file does not name
10 reactions and 2 genes.

1. 3alpha-Hydroxy-5beta-cholanate:NAD+ oxidoreductase, EC 1.1.1.52
   NAD + Lithocholate <-> H+ + NADH + 3-Oxo-5beta-cholanate  (cytosol)
   Genes: MAHDIM_05655
   KEGG R04139; MetaNetX MNXR108682

2. 3beta-hydroxycholanate 3-dehydrogenase (NAD+) forming isoLCA, EC 1.1.1.357
   NAD + Isolithocholate <-> H+ + NADH + 3-Oxo-5beta-cholanate  (cytosol)
   Genes: MAHDIM_04720

3. 3beta-hydroxycholanate 3-dehydrogenase (NADP+) forming isoLCA, EC 1.1.1.357
   NADP + Isolithocholate <-> H+ + NADPH + 3-Oxo-5beta-cholanate  (cytosol)
   Genes: MAHDIM_04720

4. 3,7,12-trioxo-5beta-cholanate dehydrogenase, EC 1.1.1.52
   NAD + Cholate <-> H+ + NADH + (5beta,7alpha,12alpha)-7,12-dihydroxy-3-oxocholan-24-oate  (cytosol)
   Genes: MAHDIM_05655

5. 3beta-hydroxysteroid dehydrogenase, EC 1.1.1.391
   H+ + NADH + (5beta,7alpha,12alpha)-7,12-dihydroxy-3-oxocholan-24-oate <-> NAD + (3beta,5beta,7alpha,12alpha)-3,7,12-trihydroxycholan-24-oate  (cytosol)
   Genes: MAHDIM_04720

6. 3beta-hydroxycholanate 3-dehydrogenase (NAD+) forming isoDCA, EC 1.1.1.357
   NAD + 3beta,12alpha-dihydroxy-5beta-cholan-24-oate <-> H+ + NADH + (5beta,12alpha)-12-hydroxy-3-oxocholan-24-oate  (cytosol)
   Genes: MAHDIM_04720

7. 3alpha-hydroxycholanate dehydrogenase (NAD+) utilizing DCA
   NAD + Deoxycholate <-> H+ + NADH + (5beta,12alpha)-12-hydroxy-3-oxocholan-24-oate  (cytosol)
   Genes: MAHDIM_05655

8. 3beta-hydroxycholanate 3-dehydrogenase (NADP+) forming isoDCA, EC 1.1.1.357
   NADP + 3beta,12alpha-dihydroxy-5beta-cholan-24-oate <-> H+ + NADPH + (5beta,12alpha)-12-hydroxy-3-oxocholan-24-oate  (cytosol)
   Genes: MAHDIM_04720

9. 3-alpha hydroxysteroid dehydrogenase, NAD+ dependent, EC 1.1.1.52
   NAD [cytosol] + Cholate [extracellular space] <-> H+ [cytosol] + NADH [cytosol] + (5beta,7alpha,12alpha)-7,12-dihydroxy-3-oxocholan-24-oate [extracellular space]
   Genes: MAHDIM_05655

10. 3-beta hydroxysteroid dehydrogenase, NAD+ dependent, EC 1.1.1.391
   H+ [cytosol] + NADH [cytosol] + (5beta,7alpha,12alpha)-7,12-dihydroxy-3-oxocholan-24-oate [extracellular space] <-> NAD [cytosol] + (3beta,5beta,7alpha,12alpha)-3,7,12-trihydroxycholan-24-oate [extracellular space]
   Genes: MAHDIM_04720